# Cardiolipin Biosynthesis CL(i-13:0/18:2(9Z,11Z)/22:0/a-25:0) (SMP0242205)

Organism: Homo sapiens
Category: Metabolite Pathway / Metabolic

## Summary
Cardiolipin (CL) is an important component of the inner mitochondrial membrane where it constitutes about 20% of the total lipid composition. It is essential for the optimal function of numerous enzymes that are involved in mitochondrial energy metabolism (Wikipedia). Cardiolipin biosynthesis occurs mainly in the mitochondria, but there also exists an alternative synthesis route for CDP-diacylglycerol that takes place in the endoplasmic reticulum. This second route may supplement this pathway. All membrane-localized enzymes are coloured dark green in the image. First, dihydroxyacetone phosphate (or glycerone phosphate) from glycolysis is used by the cytosolic enzyme glycerol-3-phosphate dehydrogenase [NAD(+)] to synthesize sn-glycerol 3-phosphate. Second, the mitochondrial outer membrane enzyme glycerol-3-phosphate acyltransferase esterifies an acyl-group to the sn-1 position of sn-glycerol 3-phosphate to form 1-acyl-sn-glycerol 3-phosphate (lysophosphatidic acid or LPA). Third, the enzyme 1-acyl-sn-glycerol-3-phosphate acyltransferase converts LPA into phosphatidic acid (PA or 1,2-diacyl-sn-glycerol 3-phosphate) by esterifying an acyl-group to the sn-2 position of the glycerol backbone. PA is then transferred to the inner mitochondrial membrane to continue cardiolipin synthesis. Fourth, magnesium-dependent phosphatidate cytidylyltransferase catalyzes the conversion of PA into CDP-diacylglycerol. Fifth, CDP-diacylglycerol--glycerol-3-phosphate 3-phosphatidyltransferase synthesizes phosphatidylglycerophosphate (PGP). Sixth, phosphatidylglycerophosphatase and protein-tyrosine phosphatase dephosphorylates PGP to form phosphatidylglycerol (PG). Last, cardiolipin synthase catalyzes the synthesis of cardiolipin by transferring a phosphatidyl group from a second CDP-diacylglycerol to PG. It requires a divalent metal cation cofactor.

## Proteins
Glycerol-3-phosphate dehydrogenase [NAD(+)], cytoplasmic (GPD1, P21695); 1-Acyl-sn-glycerol-3-phosphate acyltransferase epsilon (AGPAT5, Q9NUQ2); Phosphatidate cytidylyltransferase 2 (CDS2, O95674); CDP-diacylglycerol--glycerol-3-phosphate 3-phosphatidyltransferase, mitochondrial (PGS1, Q32NB8); Phosphatidylglycerophosphatase and protein-tyrosine phosphatase 1 (PTPMT1, Q8WUK0); Cardiolipin synthase (CRLS1, Q9UJA2); Glycerol-3-phosphate acyltransferase

## Genes in the diagram
GPAM

## Metabolites
(9Z,11Z)-Octadecadienoyl-CoA; CDP-DG(i-13:0/18:2(9Z,11Z)); Coenzyme A; Cytidine monophosphate; Cytidine triphosphate; Dihydroxyacetone phosphate; Glycerol 3-phosphate; Hydrogen Ion; Isotridecanoyl-CoA; LysoPA(i-13:0/0:0); NAD; NADH; PA(i-13:0/18:2(9Z,11Z)); PG(16:0/16:0); PGP(i-13:0/18:2(9Z,11Z)); Phosphate; Pyrophosphate; Water

## Reactions among these elements
1. Dihydroxyacetone phosphate + NADH => Glycerol 3-phosphate + NAD; enzyme: Glycerol-3-phosphate dehydrogenase [NAD(+)], cytoplasmic (GPD1)
2. Isotridecanoyl-CoA + Glycerol 3-phosphate => Coenzyme A + LysoPA(i-13:0/0:0); enzyme: Glycerol-3-phosphate acyltransferase (GPAM)
3. LysoPA(i-13:0/0:0) + (9Z,11Z)-Octadecadienoyl-CoA => PA(i-13:0/18:2(9Z,11Z)) + Coenzyme A; enzyme: 1-Acyl-sn-glycerol-3-phosphate acyltransferase epsilon (AGPAT5)
4. Cytidine triphosphate + PA(i-13:0/18:2(9Z,11Z)) => Pyrophosphate + CDP-DG(i-13:0/18:2(9Z,11Z)); enzyme: Phosphatidate cytidylyltransferase 2 (CDS2)
5. CDP-DG(i-13:0/18:2(9Z,11Z)) + Glycerol 3-phosphate => PGP(i-13:0/18:2(9Z,11Z)) + Cytidine monophosphate; enzyme: CDP-diacylglycerol--glycerol-3-phosphate 3-phosphatidyltransferase, mitochondrial (PGS1)

## References
PMID 16678169, PMID 21173190, PMID 22409430, PMID 16460752, PMID 24549054, PMID 7772607, PMID 14702039, PMID 17974005